Phenylalanine, tyrosine and tryptophan biosynthesis in Eggerthella sp. CAG:1427
Subsystem of 1262874.0 (lanl/friendlyNets), a genome-scale metabolic model of Eggerthella sp. CAG:1427. It holds 19 reactions and 21 genes.
The model file names no subsystems; reactions are grouped by the subsystem or pathway that their identifiers have in BiGG, VMH, KEGG or MetaCyc, so a group may be only a fragment of its pathway.

- Indoleglycerol phosphate <=> Glyceraldehyde3-phosphate + indol in the cytosol. (1S,2R)-1-C-(indol-3-yl)glycerol 3-phosphate D-glyceraldehyde-3-phosphate-lyase (EC 4.1.2.8, 4.2.1.20), encoded by CCY06176.1 and CCY06177.1.
- L-Serine + indol => L-Tryptophan + H2O in the cytosol. L-serine hydro-lyase (adding indole; L-tryptophan-forming) (EC 4.2.1.122, 4.2.1.20), encoded by CCY06176.1 and CCY06177.1.
- Shikimate + ATP => 3-phosphoshikimate + ADP + H+ in the cytosol. ATP:shikimate 3-phosphotransferase (EC 2.7.1.71), encoded by CCY06584.1.
- Phosphoenolpyruvate + 3-phosphoshikimate <=> Phosphate + 5-O--1-Carboxyvinyl-3-phosphoshikimate in the cytosol. Phosphoenolpyruvate:3-phosphoshikimate 5-O-(1-carboxyvinyl)-transferase (EC 2.5.1.19), encoded by CCY06787.1.
- 5-O--1-Carboxyvinyl-3-phosphoshikimate => Phosphate + Chorismate in the cytosol. 5-O-(1-Carboxyvinyl)-3-phosphoshikimate phosphate-lyase (chorismate-forming) (EC 4.2.3.5), encoded by CCY06583.1.
- L-Glutamine + Chorismate => Anthranilate + Pyruvate + L-Glutamate + H+ in the cytosol. Chorismate pyruvate-lyase (amino-accepting) (EC 4.1.3.27), encoded by CCY06173.1 and CCY06174.1.
- Anthranilate + PRPP => N-5-phosphoribosyl-anthranilate + PPi + H+ in the cytosol. N-(5-Phospho-D-ribosyl)anthranilate:pyrophosphate phosphoribosyl-transferase (EC 2.4.2.18), encoded by CCY06175.1.
- Chorismate => Prephenate in the cytosol. Chorismate pyruvatemutase (EC 5.4.99.5), encoded by CCY05296.1 or CCY04907.1.
- NAD + Prephenate => NADH + p-hydroxyphenylpyruvate + CO2 in the cytosol. Prephenate:NAD+ oxidoreductase(decarboxylating) (EC 1.3.1.12), encoded by CCY06788.1 or CCY06787.1.
- NADP + Prephenate => NADPH + CO2 + p-hydroxyphenylpyruvate in the cytosol. Prephenate:NADP+ oxidoreductase(decarboxylating) (EC 1.3.1.13), encoded by CCY06788.1.
- H+ + Prephenate => Phenylpyruvate + H2O + CO2 in the cytosol. prephenate hydro-lyase (decarboxylating; phenylpyruvate-forming) (EC 4.2.1.51, 4.2.1.91), encoded by CCY05296.1 or CCY04907.1.
- NH3 + Chorismate => H2O + Pyruvate + H+ + Anthranilate in the cytosol. chorismate pyruvate-lyase (amino-accepting; anthranilate-forming) (EC 4.1.3.27), encoded by CCY06173.1 and CCY06174.1.
- NADP + Shikimate <=> 3-Dehydroshikimate + NADPH + H+ in the cytosol. Shikimate:NADP+ 3-oxidoreductase (EC 1.1.1.25, 1.1.1.282), encoded by CCY05394.1 or CCY05369.1 or CCY05823.1 or CCY06147.1 or CCY06300.1 or CCY05393.1.
- NAD + Shikimate <=> NADH + H+ + 3-Dehydroshikimate in the cytosol. shikimate:NAD+ 3-oxidoreductase (EC 1.1.1.-, 1.1.1.282), encoded by CCY05394.1 or CCY05369.1 or CCY05823.1.
- Quinate + NAD <=> NADH + H+ + 5-Dehydroquinate in the cytosol. L-quinate:NAD+ 3-oxidoreductase (EC 1.1.1.24, 1.1.1.282), encoded by CCY05394.1 or CCY05369.1 or CCY05823.1.
- 5-Dehydroquinate => H2O + 3-Dehydroshikimate in the cytosol. 3-Dehydroquinate hydro-lyase (EC 4.2.1.10), encoded by CCY05368.1 or CCY05206.1.
- NADP + Quinate <=> NADPH + H+ + 5-Dehydroquinate in the cytosol. L-quinate:NADP+ 3-oxidoreductase (EC 1.1.1.282), encoded by CCY05394.1 or CCY05369.1 or CCY05823.1.
- H2O + Phosphoenolpyruvate + D-Erythrose4-phosphate => Phosphate + DAHP in the cytosol. Phosphoenolpyruvate:D-erythrose-4-phosphate C-(1-carboxyvinyl)transferase (phosphate hydrolysing, 2-carboxy-2-oxoethyl-forming) (EC 2.5.1.54, 4.1.2.15), encoded by CCY05297.1.
- DAHP => 5-Dehydroquinate + Phosphate in the cytosol. 2-Dehydro-3-deoxy-D-arabino-heptonate 7-phosphate phosphate-lyase (cyclyzing) (EC 4.2.3.4), encoded by CCY06585.1.